Cardiolipin Biosynthesis CL(i-13:0/i-16:0/i-24:0/a-15:0) (SMP0058492, PW059417)

Organism: Homo sapiens
Category: Disease

Summary:
Cardiolipin (CL) is an important component of the inner mitochondrial membrane where it constitutes about 20% of the total lipid composition. It is essential for the optimal function of numerous enzymes that are involved in mitochondrial energy metabolism. (Wikipedia) Cardiolipin biosynthesis occurs mainly in the mitochondria, but there also exists an alternative synthesis route for CDP-diacylglycerol that takes place in the endoplasmic reticulum. This second route may supplement this pathway. All membrane-localized enzymes are coloured dark green in the image. First, dihydroxyacetone phosphate (or glycerone phosphate) from glycolysis is used by the cytosolic enzyme glycerol-3-phosphate dehydrogenase [NAD(+)] to synthesize sn-glycerol 3-phosphate. Second, the mitochondrial outer membrane enzyme glycerol-3-phosphate acyltransferase esterifies an acyl-group to the sn-1 position of sn-glycerol 3-phosphate to form 1-acyl-sn-glycerol 3-phosphate (lysophosphatidic acid or LPA). Third, the enzyme 1-acyl-sn-glycerol-3-phosphate acyltransferase converts LPA into phosphatidic acid (PA or 1,2-diacyl-sn-glycerol 3-phosphate) by esterifying an acyl-group to the sn-2 position of the glycerol backbone. PA is then transferred to the inner mitochondrial membrane to continue cardiolipin synthesis. Fourth, magnesium-dependent phosphatidate cytidylyltransferase catalyzes the conversion of PA into CDP-diacylglycerol. Fifth, CDP-diacylglycerol--glycerol-3-phosphate 3-phosphatidyltransferase synthesizes phosphatidylglycerophosphate (PGP). Sixth, phosphatidylglycerophosphatase and protein-tyrosine phosphatase dephosphorylates PGP to form phosphatidylglycerol (PG). Last, cardiolipin synthase catalyzes the synthesis of cardiolipin by transferring a phosphatidyl group from a second CDP-diacylglycerol to PG. It requires a divalent metal cation cofactor. Newly synthesized cardiolipins undergo remodeling, a process carried out by the enzyme tafazzin. A mutated tafazzin gene disrupts this post-synthetic remodeling and causes Barth syndrome (BTHS), an X-linked human disease (PMID: 16973164). BTHS patients seem to lack acyl specificity and consequently, many potential cardiolipin species can exist (PMID: 16226238).

Reactions and transport:
1. NADH + Dihydroxyacetone phosphate + Hydrogen Ion => NAD + Glycerol 3-phosphate; catalysed by Glycerol-3-phosphate dehydrogenase [NAD(+)], cytoplasmic (GPD1)
2. Isotridecanoyl-CoA + Glycerol 3-phosphate => Coenzyme A + LPA(i-13:0/0:0); catalysed by Glycerol-3-phosphate acyltransferase 1, mitochondrial (GPAM)
3. LPA(i-13:0/0:0) + Isohexadecanoyl-CoA => Coenzyme A + PA(i-13:0/i-16:0); catalysed by 1-acyl-sn-glycerol-3-phosphate acyltransferase epsilon (AGPAT5)
4. PA(i-13:0/i-16:0) + Cytidine triphosphate => CDP-DG(i-13:0/i-16:0) + Pyrophosphate; catalysed by Phosphatidate cytidylyltransferase 2 (CDS2); EC 2.7.7.41
5. CDP-DG(i-13:0/i-16:0) + Glycerol 3-phosphate => Cytidine monophosphate + PGP(i-13:0/i-16:0); catalysed by CDP-diacylglycerol--glycerol-3-phosphate 3-phosphatidyltransferase, mitochondrial (PGS1); EC 2.7.8.5
6. Water + PGP(i-13:0/i-16:0) => PG(i-13:0/i-16:0) + Phosphate; catalysed by Phosphatidylglycerophosphatase and protein-tyrosine phosphatase 1 (PTPMT1)
7. PG(i-13:0/i-16:0) + CDP-DG(i-24:0/a-15:0) => Cytidine monophosphate + CL(i-13:0/i-16:0/i-24:0/a-15:0); catalysed by Cardiolipin synthase (CRLS1)

Linked pathways:
Glycolysis via Dihydroxyacetone phosphate

Proteins:
Phosphatidate cytidylyltransferase 2 (CDS2, O95674); Cardiolipin synthase (CRLS1, Q9UJA2); CDP-diacylglycerol--glycerol-3-phosphate 3-phosphatidyltransferase, mitochondrial (PGS1, Q32NB8); Glycerol-3-phosphate acyltransferase 1, mitochondrial (GPAM, Q9HCL2); Glycerol-3-phosphate dehydrogenase [NAD(+)], cytoplasmic (GPD1, P21695); Phosphatidylglycerophosphatase and protein-tyrosine phosphatase 1 (PTPMT1, Q8WUK0); 1-acyl-sn-glycerol-3-phosphate acyltransferase epsilon (AGPAT5, Q9NUQ2)

Metabolites:
CDP-DG(i-13:0/i-16:0); CDP-DG(i-24:0/a-15:0); CL(i-13:0/i-16:0/i-24:0/a-15:0); Coenzyme A; Cytidine monophosphate; Cytidine triphosphate; Dihydroxyacetone phosphate; Glycerol 3-phosphate; Hydrogen Ion; Isohexadecanoyl-CoA; Isotridecanoyl-CoA; LPA(i-13:0/0:0); NAD; NADH; PA(i-13:0/i-16:0); PG(i-13:0/i-16:0); PGP(i-13:0/i-16:0); Phosphate; Pyrophosphate; Water

References:
PMID 16678169, PMID 21173190, PMID 22409430, PMID 18238778, PMID 16460752, PMID 24549054, PMID 7772607, PMID 14702039, PMID 17974005